SRR9274671.asm1 (Gibbons-Lab/2021_microbiome_course_data): Transport, extracellular
Organism: an organism or community that the file does not name
45 reactions and 28 genes.
The model file names no subsystems; reactions are grouped by the subsystem or pathway that their identifiers have in BiGG, VMH, KEGG or MetaCyc, so a group may be only a fragment of its pathway.

1. L arabinitol transport via passive diffusion
   L Arabinitol [extracellular space] ⇌ L Arabinitol [cytosol]
   MetaNetX MNXR95190

2. 4 aminobutyrate reversible transport in via proton symport
   4-Aminobutanoate [extracellular space] + H+ [extracellular space] → 4-Aminobutanoate [cytosol] + H+ [cytosol]
   Genes: k141_28_164
   Rhea 28915, 28916; MetaNetX MNXR94994

3. Acetaldehyde reversible transport
   Acetaldehyde [extracellular space] ⇌ Acetaldehyde [cytosol]
   Genes: none (spontaneous)
   MetaNetX MNXR95212

4. N-acetyl-D-mannosamine transport via PTS
   N-Acetyl-D-mannosamine [extracellular space] + Phosphoenolpyruvate [cytosol] → N-Acetyl-D-mannosamine 6-phosphate [cytosol] + Pyruvate [cytosol]
   Genes: k141_18_11
   MetaNetX MNXR95275

5. N-acetylneuraminate proton symport
   N-Acetylneuraminate [extracellular space] + H+ [extracellular space] → N-Acetylneuraminate [cytosol] + H+ [cytosol]
   Genes: k141_61_52
   Rhea 28987, 28988; MetaNetX MNXR95291

6. 2 oxoglutarate reversible transport via symport
   2-Oxoglutarate [extracellular space] + H+ [extracellular space] → 2-Oxoglutarate [cytosol] + H+ [cytosol]
   Genes: k141_15_23
   Rhea 29011, 29012; MetaNetX MNXR95661

7. L alanine reversible transport via proton symport
   L-Alanine [extracellular space] + H+ [extracellular space] → L-Alanine [cytosol] + H+ [cytosol]
   Genes: k141_28_124 or k141_61_21
   Rhea 29443, 29444; MetaNetX MNXR95704

8. Alanine-Sodium symporter
   L-Alanine [extracellular space] + Sodium [extracellular space] → L-Alanine [cytosol] + Sodium [cytosol]
   Genes: k141_27_26 or k141_43_38 or k141_61_21
   Rhea 29283, 29284; MetaNetX MNXR95692

9. L arganine reversible transport via proton symport
   L-Arginine [extracellular space] + H+ [extracellular space] → L-Arginine [cytosol] + H+ [cytosol]
   Genes: k141_27_26 or k141_28_164
   MetaNetX MNXR95953

10. ARGtiDF
   L-Arginine [extracellular space] ⇌ L-Arginine [cytosol]
   Genes: k141_27_26 or k141_43_38
   Rhea 32143, 32144; MetaNetX MNXR95951

11. CAATPS
   ATP [cytosol] + 2 Calcium [cytosol] + H2O [cytosol] → ADP [cytosol] + 2 Calcium [extracellular space] + H+ [extracellular space] + Phosphate [cytosol]
   Genes: k141_44_77
   MetaNetX MNXR96438

12. CO2 transporter via diffusion
   CO2 [extracellular space] ⇌ CO2 [cytosol]
   Genes: none (spontaneous)
   MetaNetX MNXR96810

13. Deoxyribose transport via ABC system
   ATP [cytosol] + Deoxyribose [extracellular space] + H2O [cytosol] → ADP [cytosol] + Deoxyribose [cytosol] + H+ [cytosol] + Phosphate [cytosol]
   Genes: k141_15_1 and k141_15_4 and k141_49_46
   MetaNetX MNXR97782

14. Ethanolamine transport via diffusion  extracellular
   Ethanolamine [extracellular space] ⇌ Ethanolamine [cytosol]
   Rhea 32747, 32748; MetaNetX MNXR97974

15. Iron  II  transport
   Fe2+ [extracellular space] → Fe2+ [cytosol]
   Genes: k141_28_26
   Rhea 28486, 28487; MetaNetX MNXR99505

16. Glycoaldehydye reversible transport
   Glycolaldehyde [extracellular space] ⇌ Glycolaldehyde [cytosol]
   MetaNetX MNXR100061

17. L glutamine reversible transport via proton symport
   L-Glutamine [extracellular space] + H+ [extracellular space] → L-Glutamine [cytosol] + H+ [cytosol]
   Genes: k141_28_124
   MetaNetX MNXR100260

18. Glyceraldehyde facilitated diffusion
   D-Glyceraldehyde [extracellular space] ⇌ D-Glyceraldehyde [cytosol]
   Genes: k141_18_12
   MetaNetX MNXR100311

19. Glycolate transport via diffusion
   Glycolate [extracellular space] ⇌ Glycolate [cytosol]
   Rhea 29447, 29448; MetaNetX MNXR100333

20. Glycerol transport via channel
   Glycerol [cytosol] ⇌ Glycerol [extracellular space]
   Genes: k141_18_12
   Rhea 29675, 29676; MetaNetX MNXR100343

21. Glycine reversible transport via proton symport
   Glycine [extracellular space] + H+ [extracellular space] → Glycine [cytosol] + H+ [cytosol]
   Genes: k141_28_124 or k141_61_17 or k141_61_21
   Rhea 28899, 28900; MetaNetX MNXR100368

22. Guanine reversible transport via proton symport
   Guanine [extracellular space] + H+ [extracellular space] → Guanine [cytosol] + H+ [cytosol]
   Genes: k141_46_7
   MetaNetX MNXR100466

23. H2O transport via diffusion
   H2O [extracellular space] ⇌ H2O [cytosol]
   Genes: k141_18_12 or k141_28_100 (can also be spontaneous)
   Rhea 29667, 29668; MetaNetX MNXR98641

24. Hypoxanthine reversible transport via proton symport
   H+ [extracellular space] + Hypoxanthine [extracellular space] → H+ [cytosol] + Hypoxanthine [cytosol]
   Genes: k141_46_7
   MetaNetX MNXR100748

25. Potassium reversible transport  via proton symport
   H+ [extracellular space] + Potassium [extracellular space] → H+ [cytosol] + Potassium [cytosol]
   Genes: k141_44_85 or k141_44_86 or (k141_44_85 and k141_44_86)
   Rhea 28490, 28491; MetaNetX MNXR100951

26. L lysine reversible transport via proton symport
   H+ [extracellular space] + L-Lysine [extracellular space] → H+ [cytosol] + L-Lysine [cytosol]
   Genes: k141_28_164
   Rhea 28911, 28912; MetaNetX MNXR101266

27. LYStiDF
   L-Lysine [extracellular space] ⇌ L-Lysine [cytosol]
   Genes: k141_27_26 or k141_28_124 or k141_28_164 or k141_43_38
   MetaNetX MNXR101269

28. Maltotetraose transport via ABC system, EC 3.6.3
   ATP [cytosol] + H2O [cytosol] + Maltotetraose [extracellular space] → ADP [cytosol] + H+ [cytosol] + Maltotetraose [cytosol] + Phosphate [cytosol]
   Genes: k141_22_9
   MetaNetX MNXR101360

29. Maltose transport in via proton symport
   H+ [extracellular space] + Maltose [extracellular space] → H+ [cytosol] + Maltose [cytosol]
   Genes: k141_61_52
   MetaNetX MNXR101365

30. D mannose transport in via proton symport
   H+ [extracellular space] + D-Mannose [extracellular space] → H+ [cytosol] + D-Mannose [cytosol]
   Genes: k141_22_17 or k141_61_52 or k141_64_76
   MetaNetX MNXR101403

31. Sodium proton antiporter  HNA is 11
   H+ [extracellular space] + Sodium [cytosol] → H+ [cytosol] + Sodium [extracellular space]
   Genes: k141_35_171 or k141_60_23
   Rhea 29419, 29420; MetaNetX MNXR101803

32. Nicotinamide acid uptake
   Nicotinamide [extracellular space] ⇌ Nicotinamide [cytosol]
   MetaNetX MNXR101918

33. Ammonia reversible transport
   Ammonium [extracellular space] ⇌ Ammonium [cytosol]
   Genes: k141_32_11
   Rhea 28747, 28748; MetaNetX MNXR101950

34. Phenylacetaldehyde transport  extracellular
   Phenylacetaldehyde [cytosol] ⇌ Phenylacetaldehyde [extracellular space]
   MetaNetX MNXR102312

35. Heme transport
   Protoheme [extracellular space] ⇌ Protoheme [cytosol]
   MetaNetX MNXR102625

36. Phosphate reversible transport via symport
   H+ [extracellular space] + Phosphate [extracellular space] → H+ [cytosol] + Phosphate [cytosol]
   Genes: k141_58_27
   Rhea 29939, 29940; MetaNetX MNXR102872

37. L proline reversible transport via proton symport
   H+ [extracellular space] + L-Proline [extracellular space] → H+ [cytosol] + L-Proline [cytosol]
   Genes: k141_15_23 or k141_32_158 or k141_61_17
   Rhea 28963, 28964; MetaNetX MNXR103211

38. Na+/Proline-L symporter
   Sodium [extracellular space] + L-Proline [extracellular space] → Sodium [cytosol] + L-Proline [cytosol]
   Genes: k141_32_158
   Rhea 28967, 28968; MetaNetX MNXR103197

39. Spermidine transport in via proton antiport
   H+ [extracellular space] + Spermidine [cytosol] → H+ [cytosol] + Spermidine [extracellular space]
   Rhea 28735, 28736; MetaNetX MNXR104497

40. Sucrose transport in via proton symport
   H+ [extracellular space] + Sucrose [extracellular space] → H+ [cytosol] + Sucrose [cytosol]
   Genes: k141_61_52
   MetaNetX MNXR104640

41. Uracil transport via facilated diffusion
   Uracil [extracellular space] ⇌ Uracil [cytosol]
   Genes: k141_58_21
   Rhea 27318, 27319; MetaNetX MNXR105147

42. Urea transport via facilitate diffusion
   Urea [extracellular space] ⇌ Urea [cytosol]
   Genes: k141_18_12
   Rhea 32799, 32800; MetaNetX MNXR105156

43. Ornithine transport via diffusion
   Ornithine [extracellular space] ⇌ Ornithine [cytosol]
   Genes: k141_27_26 or k141_43_38
   MetaNetX MNXR102223

44. Putrescine/ornithine antiporter
   Ornithine [cytosol] + Putrescine [extracellular space] ⇌ Ornithine [extracellular space] + Putrescine [cytosol]
   Genes: k141_43_38
   Rhea 28827, 28828; MetaNetX MNXR103336

45. Orntithine reversible transport in via proton symport
   H+ [extracellular space] + Ornithine [extracellular space] → H+ [cytosol] + Ornithine [cytosol]
   Genes: k141_28_164
   MetaNetX MNXR102224

Genes: k141_28_164, k141_18_11, k141_61_52, k141_15_23, k141_28_124, k141_61_21, k141_27_26, k141_43_38, k141_44_77, k141_15_1, k141_15_4, k141_49_46, k141_28_26, k141_18_12, k141_61_17, k141_46_7, k141_28_100, k141_44_85, k141_44_86, k141_22_9, k141_22_17, k141_64_76, k141_35_171, k141_60_23, k141_32_11, k141_58_27, k141_32_158, k141_58_21